AGORA2 Acinetobacter lwoffii ERR2221242: Reactions with no subsystem
Organism: Acinetobacter lwoffii ERR2221242
20 reactions and 7 genes.

reaction | equation | compartment | EC | gene rule | PMID
ATPS4pp: ATP synthase (four protons for one ATP), periplasmatic | ADP [cytosol] + 4 H+ [periplasm] + phosphate [cytosol] → ATP [cytosol] + H2O [cytosol] + 3 H+ [cytosol] | several | - | - | -
CYTBDpp: cytochrome oxidase bd (ubiquinol-8: 2 protons), periplasmatic | 2 H+ [cytosol] + 0.5 O2 [cytosol] + Ubiquinol-8 [cytosol] → H2O [cytosol] + 2 H+ [periplasm] + Ubiquinone-8 [cytosol] | several | - | - | -
FDMO: FMNH2-dependent monooxygenase | Reduced FMN + Isethionic acid + O2 → FMN + glycolaldehyde + H2O + H+ + Sulfite | cytosol | 1.14.14.5 | ERR2221242.contigs.RAST.CDS.280 | -
FDMO2: FMNH2-dependent monooxygenase (methanesulfonate) | Reduced FMN + methanesulfonate + O2 → formaldehyde + FMN + H2O + H+ + Sulfite | cytosol | 1.14.14.34, 1.14.14.5, 1.14.14. | ERR2221242.contigs.RAST.CDS.280 | -
FDMO3: FMNH2-dependent monooxygenase (ethanesulfonate) | ethanesulfonate + Reduced FMN + O2 → Acetaldehyde + FMN + H2O + H+ + Sulfite | cytosol | - | ERR2221242.contigs.RAST.CDS.280 | -
FDMO4: FMNH2-dependent monooxygenase (butanesulfonate) | butanesulfonate + Reduced FMN + O2 → Butanal + FMN + H2O + H+ + Sulfite | cytosol | 1.14.14.5 | ERR2221242.contigs.RAST.CDS.280 | -
FDMO5: FMN-dependent monooxygenase (hexanesulfonate) | Reduced FMN + hexanesulfonate + O2 → FMN + H2O + H+ + hexanal + Sulfite | cytosol | - | ERR2221242.contigs.RAST.CDS.280 | -
FDMO6: FMNH2-dependent monooxygenase (sulfoacetate) | Reduced FMN + O2 + sulfoacetate → FMN + glyoxylate + H2O + H+ + Sulfite | cytosol | - | ERR2221242.contigs.RAST.CDS.280 | -
FRDOr: ferredoxin oxidoreductase | Reduced ferredoxin + NADP+ ⇌ Oxidized ferredoxin + H+ + NADPH | cytosol | 1.18.1.2 | ERR2221242.contigs.RAST.CDS.2079 or ERR2221242.contigs.RAST.CDS.2994 | -
HYD1pp: hydrogenase (ubiquinone-8: 2 protons), periplasmatic | Hydrogen [cytosol] + 2 H+ [cytosol] + Ubiquinone-8 [cytosol] → 2 H+ [periplasm] + Ubiquinol-8 [cytosol] | several | - | - | -
NADH5: NADH dehydrogenase (ubiquinone-8 ) | H+ + NADH + Ubiquinone-8 → NAD+ + Ubiquinol-8 | cytosol | 1.6.5.3 | ERR2221242.contigs.RAST.CDS.2949 | -
NADH6pp: NADH dehydrogenase (ubiquinone-8 & 3.5 protons), periplasmatic | 4.5 H+ [cytosol] + NADH [cytosol] + Ubiquinone-8 [cytosol] → 3.5 H+ [periplasm] + NAD+ [cytosol] + Ubiquinol-8 [cytosol] | several | - | - | -
NADH9: NADH dehydrogenase (demethylmenaquinone-8 & 0 protons) | 2-Demethylmenaquinone 8 + H+ + NADH → 2-Demethylmenaquinol 8 + NAD+ | cytosol | 1.6.5.3 | ERR2221242.contigs.RAST.CDS.2949 | -
NO3R1pp: Nitrate reductase (Ubiquinol-8), periplasmatic | 2 H+ [cytosol] + Nitrate [cytosol] + Ubiquinol-8 [cytosol] → H2O [cytosol] + 2 H+ [periplasm] + Nitrite [cytosol] + Ubiquinone-8 [cytosol] | several | - | - | -
NTRIR2x: nitrite Reductase (NADH) | 5 H+ + 3 NADH + Nitrite → 2 H2O + 3 NAD+ + Ammonium | cytosol | 1.7.1.15 | unknown gene and ERR2221242.contigs.RAST.CDS.173 and (ERR2221242.contigs.RAST.CDS.171 or ERR2221242.contigs.RAST.CDS.172) | -
NTRIR2y: Nitrite reductase (NADP) | 5 H+ + 3 NADPH + Nitrite → 2 H2O + 3 NADP+ + Ammonium | cytosol | 1.7.1.4 | ERR2221242.contigs.RAST.CDS.171 or ERR2221242.contigs.RAST.CDS.172 | -
CYTBD2pp: cytochrome oxidase bd (menaquinol-8: 2 protons), periplasmatic | 2 H+ [cytosol] + Menaquinol 8 [cytosol] + 0.5 O2 [cytosol] → H2O [cytosol] + 2 H+ [periplasm] + Menaquinone 8 [cytosol] | several | - | - | -
NADH10: NADH dehydrogenase (menaquinone-8 & 0 protons) | H+ + Menaquinone 8 + NADH → Menaquinol 8 + NAD+ | cytosol | 1.6.5.3 | ERR2221242.contigs.RAST.CDS.2949 | -
NO3R2pp: Nitrate reductase (Menaquinol-8), periplasmatic | 2 H+ [cytosol] + Menaquinol 8 [cytosol] + Nitrate [cytosol] → H2O [cytosol] + 2 H+ [periplasm] + Menaquinone 8 [cytosol] + Nitrite [cytosol] | several | - | - | -
bio1 | 0.0030965 10-Formyltetrahydrofolate + 0.0030965 2-Demethylmenaquinone 8 + 0.0030965 5-Methyltetrahydrofolate + 0.0030965 acyl carrier protein + 0.025011 Peptidoglycan polymer (n subunits) + 0.0030965 Adenosylcobalamin + 0.42793 L-alanine + 0.0030965 S-Adenosyl-L-methionine + 0.2467 L-arginine + 0.20083 L-asparagine + 0.20083 L-aspartate + 40.1102 ATP + 0.0030965 calcium(2+) + 0.0030965 Chloride + 0.010648 cardiolipin (tetraoctadecanoyl, n-C18:0) + 0.010648 cardiolipin (14-methyl-hexadecanoyl, anteiso-C17) + 0.010648 cardiolipin (15-methyl-hexadecanoyl, iso-C17) + 0.0030965 CoA + 0.0030965 Co2+ + 0.025011 core oligosaccharide lipid A + 0.084104 CTP + 0.0030965 Cu2+ + 0.076147 L-cysteine + 0.018332 dATP + 0.013712 dCTP + 0.013712 dGTP + DNA replication + 0.02504 dTDP-L-rhamnose + 0.018332 dTTP + 0.0030965 FAD + 0.0030965 Fe2+ + 0.0030965 Fe3+ + 0.21909 L-glutamine + 0.21909 L-glutamate + 0.50987 Glycine + 0.0030965 Reduced glutathione + 0.13541 GTP + 35.5403 H2O + 0.079264 L-histidine + 0.2418 L-isoleucine + 0.0030965 potassium + 0.02504 KDO(2)-lipid IV(A) with laurate + 0.37539 L-leucine + 0.28544 L-lysine + 0.1278 L-methionine + 0.0030965 magnesium + 0.0030965 Mn2+ + 0.0030965 Menaquinone 8 + 0.0030965 NAD+ + 0.0030965 NADP+ + 0.010648 phosphatidylethanolamine (dioctadecanoyl, n-C18:0) + 0.010648 Phosphatidylethanolamine (14-methyl-hexadecanoyl, anteiso-C17) + 0.010648 Phosphatidylethanolamine (15-methyl-hexadecanoyl, iso-C17) + 0.010648 Phosphatidylglycerol (dioctadecanoyl, n-C18:0) + 0.010648 Phosphatidylglycerol (14-methyl-hexadecanoyl, anteiso-C17) + 0.010648 Phosphatidylglycerol (15-methyl-hexadecanoyl, iso-C17) + 0.15452 L-phenylalanine + 0.0030965 Protoheme + 0.18435 L-proline + Protein biosynthesis + 0.0030965 Putrescine + 0.0030965 Pyridoxal 5-phosphate + 0.0030965 Ubiquinone-8 + 0.0030965 Riboflavin + RNA transcription + 0.17946 L-serine + 0.0030965 Siroheme + 0.0030965 sulfate + 0.0030965 Spermidine + 0.0030965 5,6,7,8-Tetrahydrofolate + 0.0030965 Thiamine diphosphate + 0.21107 L-threonine + 0.047202 L-tryptophan + 0.12068 L-tyrosine + 0.025011 Undecaprenyl diphosphate + 0.090832 UTP + 0.35223 L-valine + 0.0030965 Zinc → 0.025011 Peptidoglycan polymer (n-1 subunits) + 40 ADP + 0.0030965 apoprotein + Produced biomass + 0.0030965 Cobinamide + 0.0030965 5,6-Dimethylbenzimidazole + 40 H+ + 39.9969 phosphate + 0.48461 Diphosphate | cytosol | - | - | -

Genes: ERR2221242.contigs.RAST.CDS.280, ERR2221242.contigs.RAST.CDS.2079, ERR2221242.contigs.RAST.CDS.2994, ERR2221242.contigs.RAST.CDS.2949, ERR2221242.contigs.RAST.CDS.173, ERR2221242.contigs.RAST.CDS.171, ERR2221242.contigs.RAST.CDS.172